Model Exported from COBRA Toolbox (emilpaulitz/PCM): MetaCyc:phylloquinol biosynthesis
Organism: an organism or community that the file does not name
3 reactions and 1 gene.

1. phytyl-diphosphate:2-carboxy-1,4-naphthoquinone phytyltransferase, EC 2.5.1.130
   [PR010401] Phytyl_diphosphate + 2-Carboxy-1,4-naphthoquinone -> CO2, carbon dioxide + Diphosphate, Pyrophosphate + 2-Phytyl-1,4-naphthoquinone  (chloroplast)
   Note: Evidence and GPR from Uniprot or BRENDA

2. NADPH:demethylphylloquinone oxidoreductase, EC 1.6.5.12
   NADPH + H+, proton + 2-Phytyl-1,4-naphthoquinone <-> NADP+ + Demethylphylloquinol  (chloroplast)

3. S-adenosyl-L-methionine:2-phytyl-1,4-naphthoquinol C-methyltransferase, EC 2.1.1.329
   S-Adenosylmethionine + Demethylphylloquinol <-> Adenosylhomocysteine + H+, proton + Phylloquinol  (chloroplast)
   Genes: LOC117863501